glyoxylate cycle in Streptococcus mutans UA159
Subsystem of Generated by homology with MetaCyc database (JunGeng/Microbiota-D3), a genome-scale metabolic model of Streptococcus mutans UA159. It holds 3 reactions and 2 genes.

- acetyl-CoA + oxaloacetate + H2O → citrate + CoA + H+ in the system. citrate synthase (EC 2.3.3.16, 2.3.3.1), encoded by NP_721099.1.
- citrate ⇌ cis-aconitate + H2O in the system. citrate hydro-lyase;citrate dehydratase;citrate hydro-lyase (cis-aconitate-forming);aconitase;aconitate hydratase;Cytoplasmic aconitate hydratase, encoded by NP_721098.1.
- cis-aconitate + H2O ⇌ D-threo-isocitrate in the system. D-threo-isocitrate hydro-lyase (cis-aconitate-forming);aconitate hydratase;aconitase, encoded by NP_721098.1.

Genes: NP_721099.1, NP_721098.1